Nitrogen metabolism in an organism or community that the file does not name
Subsystem of 939 (emmaatlls/git_repository_emma), a genome-scale metabolic model of an organism or community that the file does not name. It holds 9 reactions and 9 genes.
The model file names no subsystems; reactions are grouped by the subsystem or pathway that their identifiers have in BiGG, VMH, KEGG or MetaCyc, so a group may be only a fragment of its pathway.

1. Allantoinase (ALLTN), EC 3.5.2.5
   Allantoin + H2O => Allantoate + H+  (cytosol)
   Genes: GFFONJ_01766 or GFFONJ_02710

2. N-carbamoylputrescine amidohydrolase (CBPAH)
   N-Carbamoylputrescine + 2 H2O + H+ => Bicarbonate + Ammonium + Putrescine  (cytosol)
   Genes: GFFONJ_00348

3. Urea carboxylase (UREASE), EC 6.3.4.6
   ATP + Bicarbonate + Urea <=> ADP + Allophanate + H+ + Phosphate  (cytosol)
   Genes: GFFONJ_03365

4. Allophanate hydrolase (ALPHNH), EC 3.5.1.54
   Allophanate + H2O + 3 H+ => 2 CO2 + 2 Ammonium  (cytosol)
   Genes: GFFONJ_03364 or GFFONJ_03365 or (GFFONJ_03364 and GFFONJ_03365)

5. Carboxylic acid dissociation (H2CO3D)
   CO2 + H2O <=> Carbonic acid  (cytosol)
   Genes: GFFONJ_01206

6. Nitrite Reductase (NADPH) (NTRIR2y), EC 1.7.1.4
   5 H+ + 3 NADPH + Nitrite => 2 H2O + 3 NADP+ + Ammonium  (cytosol)
   Genes: GFFONJ_02449

7. Nitrite reductase (NADH) (NTRIRx)
   4 H+ + 3 NADH + Nitrite => H2O + 3 NAD+ + Ammonium hydroxide  (cytosol)
   Genes: GFFONJ_02449

8. Nitrite reductase (NADPH) (NTRIRy), EC 1.7.1.4
   4 H+ + 3 NADPH + Nitrite => H2O + 3 NADP+ + Ammonium hydroxide  (cytosol)
   Genes: GFFONJ_02449

9. Ureidoglycolate hydrolase (UGLYCH), EC 3.5.1.116, 3.5.3.19
   H2O + 2 H+ + (-)-Ureidoglycolate => CO2 + Glyoxylate + 2 Ammonium  (cytosol)
   Genes: GFFONJ_02705 or GFFONJ_04243